Arginine and proline metabolism in an organism or community that the file does not name
Subsystem of Streptococcus_2 (cgj-tang/MAMBO_MCMC_run), a genome-scale metabolic model of an organism or community that the file does not name. It holds 12 reactions and 9 genes.
The model file names no subsystems; reactions are grouped by the subsystem or pathway that their identifiers have in BiGG, VMH, KEGG or MetaCyc, so a group may be only a fragment of its pathway.

1. L-Proline:NAD+ 5-oxidoreductase (rxn00929_c0), EC 1.5.1.2
   NAD + L-Proline <-> NADH + H+ + 1-Pyrroline-5-carboxylate  (cytosol_0)
   Genes: kb|g.2607.peg.340

2. L-Proline:NADP+ 5-oxidoreductase (rxn00931_c0), EC 1.5.1.2
   NADP + L-Proline <-> NADPH + H+ + 1-Pyrroline-5-carboxylate  (cytosol_0)
   Genes: kb|g.2607.peg.340

3. N2-Acetyl-L-ornithine:2-oxoglutarate aminotransferase (rxn01637_c0), EC 2.6.1.11
   2-Oxoglutarate + N-Acetylornithine <-> L-Glutamate + 2-Acetamido-5-oxopentanoate  (cytosol_0)
   Genes: kb|g.2607.peg.315

4. ATP:L-glutamate 5-phosphotransferase (rxn00179_c0), EC 2.7.2.11
   ATP + L-Glutamate + H+ <-> ADP + L-Glutamyl 5-phosphate  (cytosol_0)
   Genes: kb|g.2607.peg.1729

5. L-Glutamate-5-semialdehyde:NADP+ 5-oxidoreductase (phosphorylationg) (rxn02373_c0), EC 1.2.1.41
   NADPH + L-Glutamyl 5-phosphate -> NADP + Phosphate + L-Glutamate5-semialdehyde  (cytosol_0)
   Genes: kb|g.2607.peg.1130

6. L-glutamate 5-semialdehyde dehydratase (spontaneous) (rxn02374_c0)
   L-Glutamate5-semialdehyde -> H2O + H+ + 1-Pyrroline-5-carboxylate  (cytosol_0)
   Genes: unknown gene

7. Acetyl-CoA:L-glutamate N-acetyltransferase (rxn00192_c0), EC 2.3.1.1
   Acetyl-CoA + L-Glutamate -> CoA + H+ + N-Acetyl-L-glutamate  (cytosol_0)
   Genes: kb|g.2607.peg.384

8. N2-Acetyl-L-ornithine:L-glutamate N-acetyltransferase (rxn01636_c0), EC 2.3.1.35
   L-Glutamate + N-Acetylornithine <-> Ornithine + N-Acetyl-L-glutamate  (cytosol_0)
   Genes: kb|g.2607.peg.384

9. Carbamoyl-phosphate:L-ornithine carbamoyltransferase (rxn01019_c0), EC 2.1.3.3
   Ornithine + Carbamoylphosphate -> Phosphate + 2 H+ + Citrulline  (cytosol_0)
   Genes: kb|g.2607.peg.277

10. ATP:N-acetyl-L-glutamate 5-phosphotransferase (rxn01917_c0), EC 2.7.2.8
   ATP + H+ + N-Acetyl-L-glutamate <-> ADP + n-acetylglutamyl-phosphate  (cytosol_0)
   Genes: kb|g.2607.peg.356

11. N-Acetyl-L-glutamate-5-semialdehyde:NADP+ 5-oxidoreductase (rxn02465_c0), EC 1.2.1.38
   NADPH + n-acetylglutamyl-phosphate -> NADP + Phosphate + 2-Acetamido-5-oxopentanoate  (cytosol_0)
   Genes: kb|g.2607.peg.532

12. 4-Guanidinobutanamide amidohydrolase (rxn02275_c0), EC 3.5.1.4
   H2O + 4-Guanidinobutanamide -> NH3 + 4-Guanidinobutanoate  (cytosol_0)
   Genes: kb|g.2607.peg.607